One subsystem of Smeli (uditakankananonononono/mega27-02-virtual-cell), a genome-scale metabolic model of Sinorhizobium meliloti 1021: 14 reactions and 13 genes.
The model file names no subsystems; reactions are grouped by the subsystem or pathway that their identifiers have in BiGG, VMH, KEGG or MetaCyc, so a group may be only a fragment of its pathway.

reaction | equation | compartment | EC | gene rule | PMID
D Amino acid dehydrogenase | Flavin adenine dinucleotide oxidized + H2O + D-Lysine → 6-Amino-2-oxohexanoate + Flavin adenine dinucleotide reduced + Ammonium | cytosol | - | SM_b21179 or SMc00797 | -
PPD2CSPp spontaneous cyclization reaction | 6-Amino-2-oxohexanoate → Delta1-Piperideine-2-carboxylate + H2O | cytosol | - | none (spontaneous) | -
L PipecolateNADP 2 oxidoreductase | Delta1-Piperideine-2-carboxylate + H+ + Nicotinamide adenine dinucleotide phosphate - reduced → L-pipecolic acid; piperidine-2-carboxylic acid + Nicotinamide adenine dinucleotide phosphate | cytosol | 1.5.1.1, 1.5.1.21, 1.5.1.25 | SM_b20261 | -
L Pipecolateoxygen 1 6 oxidoreductase | L-pipecolic acid; piperidine-2-carboxylic acid + O2 → Hydrogen peroxide + H+ + 2,3,4,5-Tetrahydropyridine-2-carboxylate | cytosol | 1.5.3.7 | SMc01576 | -
AAPSAS | H2O + H+ + 2,3,4,5-Tetrahydropyridine-2-carboxylate ⇌ L 2 Aminoadipate 6 semialdehyde | cytosol | 1.2.1.31, 1.4.1.18 | none (spontaneous) | -
L-aminoadipate-semialdehyde dehydrogenase (NADH) | L 2 Aminoadipate 6 semialdehyde + H2O + Nicotinamide adenine dinucleotide → L 2 Aminoadipate + 2 H+ + Nicotinamide adenine dinucleotide - reduced | cytosol | 1.2.1.31 | SMc04385 | -
2 aminoadipate transaminase | 2 Oxoadipate + L-Glutamate ⇌ L 2 Aminoadipate + 2-Oxoglutarate | cytosol | 2.6.1.39 | SM_b20039 or SMc00490 | -
5-aminopentanoate:2-oxoglutarate aminotransferase | 5-Aminopentanoate + 2-Oxoglutarate ⇌ L-Glutamate + 5-Oxopentanoate | cytosol | 2.6.1.48 | - | -
Glutarate-semialdehyde:NAD+ oxidoreductase | H2O + Nicotinamide adenine dinucleotide + 5-Oxopentanoate ⇌ Glutarate + 2 H+ + Nicotinamide adenine dinucleotide - reduced | cytosol | 1.2.1.20 | SMc01588 or SMc02780 | -
Glutaryl-CoA synthetase | ATP + Coenzyme A + Glutarate → ADP + Glutaryl-CoA mitochondria + Phosphate | cytosol | 6.2.1.6 | SMc02481 | -
Glutaryl CoAdihydrolipoamide S succinyltransferase | S-Glutaryldihydrolipoamide + Coenzyme A ⇌ Dihydrolipoamide + Glutaryl-CoA mitochondria | cytosol | 2.3.1.61 | SMc02482 or SMc02483 | -
Glutaryl-CoA dehydrogenase (citosol) | Flavin adenine dinucleotide oxidized + Glutaryl-CoA mitochondria + H+ → Crotonoyl-CoA + CO2 + Flavin adenine dinucleotide reduced | cytosol | 1.3.8.6, 1.3.99.7 | SM_b21181 | -
Glutarate hydroxylase | 2-Oxoglutarate + Glutarate + O2 → (S)-2-Hydroxyglutarate + CO2 + Succinate | cytosol | - | - | -
2 Oxoadipatelipoamde 2 oxidoreductase decarboxylating and acceptor succinylating | 2 Oxoadipate + H+ + Lipoamide → S-Glutaryldihydrolipoamide + CO2 | cytosol | 1.2.4.2 | SMc02483 | -

Genes: SM_b20261, SMc04385, SM_b20039, SMc00490, SM_b21179, SMc00797, SMc02481, SMc02482, SMc02483, SM_b21181, SMc01576, SMc01588, SMc02780

Subsystem: Lysine metabolism